One subsystem of AGORA2 Prevotella amnii DSM 23384 JCM 14753, a genome-scale metabolic model of Prevotella amnii DSM 23384 JCM 14753, version 2.01: 8 reactions and 8 genes.
Reactions are grouped by the subsystem they have in other AGORA2 strains.

- D-Fructose 1-phosphate <=> Dihydroxyacetone phosphate + D-Glyceraldehyde in the cytoplasm. D-Fructose 1-Phosphate D-Glyceraldehyde-3-Phosphate-Lyase (EC 4.1.2.13), encoded by F596_RS0102875.
- ATP + D-Fructose => ADP + D-Fructose 6-phosphate + proton in the cytoplasm. Hexokinase (D-Fructose:ATP) (EC 2.7.1.1, 2.7.1.4), encoded by F596_RS0104695.
- D-Mannose 6-phosphate <=> D-Fructose 6-phosphate in the cytoplasm. Mannose-6-Phosphate Isomerase (EC 5.3.1.8), encoded by F596_RS0108800.
- GDP + proton + D-Mannose 1-phosphate => GDP-alpha-D-mannose(2-) + hydrogenphosphate in the cytoplasm. Mannose-1-Phosphate Guanylyltransferase (GDP) (EC 2.7.7.22), encoded by F596_RS0108655.
- GDP-alpha-D-mannose(2-) => GDP-4-dehydro-6-deoxy-alpha-D-mannose(2-) + Water in the cytoplasm. GDP-D-Mannose Dehydratase (EC 4.2.1.47), encoded by F596_RS10720.
- GDP-4-dehydro-6-deoxy-alpha-D-mannose(2-) + proton + Nicotinamide adenine dinucleotide phosphate - reduced => GDP-L-fucose(2-) + Nicotinamide adenine dinucleotide phosphate in the cytoplasm. GDP-L-Fucose Synthase (EC 1.1.1.271), encoded by F596_RS0100870.
- Water + mannotriose (beta-1,4) <=> D-Galactose + Melibiose in the cytoplasm. Alpha-galactosidase (EC 3.2.1.22), encoded by F596_RS0108630.
- D-Mannose 1-phosphate <=> D-Mannose 6-phosphate in the cytoplasm. Phosphomannomutase (EC 5.4.2.8), encoded by F596_RS0107285.

Genes: F596_RS0102875, F596_RS0100870, F596_RS10720, F596_RS0104695, F596_RS0108655, F596_RS0108800, F596_RS0108630, F596_RS0107285

Subsystem: Fructose and mannose metabolism